# De Novo Triacylglycerol Biosynthesis TG(14:1(9Z)/20:1(11Z)/16:1(9Z)) (SMP0020860, PW021735)

Organism: Homo sapiens
Category: Metabolite Pathway / Metabolic

## Description
A triglyceride (TG, triacylglycerol, TAG, or triacylglyceride) is an ester derived from glycerol and three fatty acids. Triglycerides are the main constituents of body fat in humans and other animals, as well as vegetable fat. They are also present in the blood to enable the bidirectional transference of adipose fat and blood glucose from the liver, and are a major component of human skin oils. (Wikipedia) De novo biosynthesis of triglycerides is also known as the phosphatidic acid pathway, and it is mainly associated with the liver and adipose tissue. All membrane-localized enzymes are coloured dark green in the image. First, dihydroxyacetone phosphate (or glycerone phosphate) from glycolysis is used by the cytosolic enzyme glycerol-3-phosphate dehydrogenase [NAD(+)] to synthesize sn-glycerol 3-phosphate. Second, the mitochondrial outer membrane enzyme glycerol-3-phosphate acyltransferase esterifies an acyl-group to the sn-1 position of sn-glycerol 3-phosphate to form 1-acyl-sn-glycerol 3-phosphate (lysophosphatidic acid or LPA). The next three steps are localized to the endoplasmic reticulum membrane. The enzyme 1-acyl-sn-glycerol-3-phosphate acyltransferase converts LPA into phosphatidic acid (1,2-diacyl-sn-glycerol 3-phosphate) by esterifying an acyl-group to the sn-2 position of the glycerol backbone. Next, magnesium-dependent phosphatidate phosphatase catalyzes the conversion of phosphatidic acid into diacylglycerol. Last, the enzyme diacylglycerol O-acyltransferase synthesizes triacylglycerol from diacylglycerol and a fatty acyl-CoA.

## Reactions and transport
1. NADH + Dihydroxyacetone phosphate + Hydrogen Ion => NAD + Glycerol 3-phosphate; catalyst: Glycerol-3-phosphate dehydrogenase [NAD(+)], cytoplasmic (GPD1)
2. Myristoleoyl-CoA + Glycerol 3-phosphate => Coenzyme A + LPA(14:1(9Z)/0:0); catalyst: Glycerol-3-phosphate acyltransferase 1, mitochondrial (GPAM)
3. Gondoyl-CoA + LPA(14:1(9Z)/0:0) => Coenzyme A + PA(14:1(9Z)/20:1(11Z)); catalyst: 1-acyl-sn-glycerol-3-phosphate acyltransferase alpha (AGPAT1)
4. Water + PA(14:1(9Z)/20:1(11Z)) => DG(14:1(9Z)/20:1(11Z)/0:0) + Phosphate; catalyst: Phosphatidate phosphatase LPIN1 (LPIN1)
5. DG(14:1(9Z)/20:1(11Z)/0:0) + Palmitoleyl-CoA => Coenzyme A + TG(14:1(9Z)/20:1(11Z)/16:1(9Z)); catalyst: Diacylglycerol O-acyltransferase 1 (DGAT1)

## Linked pathways
Glycolysis via Dihydroxyacetone phosphate

## Proteins
Glycerol-3-phosphate acyltransferase 1, mitochondrial (GPAM, Q9HCL2); Glycerol-3-phosphate dehydrogenase [NAD(+)], cytoplasmic (GPD1, P21695); 1-acyl-sn-glycerol-3-phosphate acyltransferase alpha (AGPAT1, Q99943); Diacylglycerol O-acyltransferase 1 (DGAT1, O75907); Phosphatidate phosphatase LPIN1 (LPIN1, Q14693)

## Metabolites
Coenzyme A; DG(14:1(9Z)/20:1(11Z)/0:0); Dihydroxyacetone phosphate; Glycerol 3-phosphate; Gondoyl-CoA; Hydrogen Ion; LPA(14:1(9Z)/0:0); Myristoleoyl-CoA; NAD; NADH; PA(14:1(9Z)/20:1(11Z)); Palmitoleyl-CoA; Phosphate; TG(14:1(9Z)/20:1(11Z)/16:1(9Z)); Water

## References
PMID 18238778, PMID 21873652, PMID 16214399, PMID 8944226, PMID 24549054, PMID 7772607, PMID 14702039, PMID 17974005